One subsystem of metacyc_16_0_correct_with_REVERSE (sthiele/pyasp), a genome-scale metabolic model of an organism or community that the file does not name: 3 reactions.
The model file names no subsystems; reactions are grouped by the subsystem or pathway that their identifiers have in BiGG, VMH, KEGG or MetaCyc, so a group may be only a fragment of its pathway.

reaction | equation | compartment | EC | gene rule | PMID
N,N'-diacetylchitobiose phosphorylase | N,N+-diacetylchitobiose: C16H28N2O11 + phosphate: HO4P <=> N-acetyl-alpha-D-glucosamine 1-phosphate: C8H14NO9P + N-acetyl-D-glucosamine: C8H15NO6 | CCO-CYTOSOL | - | - | -
chitobiase | beta-D-glucosaminyl-(1-4)-beta-D-glucosamine-6-phosphate: C12H25N2O12P + H2O: H2O => D-glucosamine: C6H13NO5 + D-glucosamine-6-phosphate: C6H13NO8P + H+: H | CCO-CYTOSOL | - | - | -
ATP:D-glucosamine phosphotransferase | D-glucosamine: C6H13NO5 + ATP: C10H12N5O13P3 => D-glucosamine-6-phosphate: C6H13NO8P + ADP: C10H12N5O10P2 | CCO-CYTOSOL | - | - | -

Subsystem: chitin derivatives degradation